One subsystem of ML_bin_33_pep (JianfengLiu1/Biohydrogen_GEMs_iMeta), a genome-scale metabolic model of an organism or community that the file does not name: 3 reactions and 5 genes.
The model file names no subsystems; reactions are grouped by the subsystem or pathway that their identifiers have in BiGG, VMH, KEGG or MetaCyc, so a group may be only a fragment of its pathway.

1. Potassium transport out via proton antiport
   H+ [extracellular space] + Potassium [cytosol] -> H+ [cytosol] + Potassium [extracellular space]
   Genes: ML_bin_33_GM001234

2. Nitrite transport, extracellular
   Nitrite [cytosol] <-> Nitrite [extracellular space]
   Genes: ML_bin_33_GM001625

3. Cation Diffusion Facilitator (Cdf) Tcdb:2.A.4.2.3
   Zinc [extracellular space] -> Zinc [cytosol]
   Genes: ML_bin_33_GM000306 or ML_bin_33_GM001537 or ML_bin_33_GM001954

Subsystem: Channel-type facilitator